Taurine and hypotaurine metabolism in Bacillus amyloliquefaciens TA208
Subsystem of Path2Models BMID000000140273, a genome-scale metabolic model of Bacillus amyloliquefaciens TA208. It holds 5 reactions and 11 genes.
The model assigns no subsystems; reactions are grouped by the KEGG pathway of their KEGG reaction, so a group may be only a fragment of its pathway. Arrows are two-way because the pipeline did not curate directions.

1. L-Alanine:NAD+ oxidoreductase (deaminating) (MNXR621_i), EC 1.4.1.1
   H2O + L-alanine zwitterion + NAD(+) ⇌ H(+) + NADH(2-) + NH4(+) + pyruvate  (intracellular)
   Genes: BAMTA208_15865

2. L-glutamate:NAD+ oxidoreductase (deaminating) (MNXR32818_i), EC 1.4.1.2, 1.4.1.3, 1.4.1.4
   H2O + NAD(+) + L-glutamate ⇌ H(+) + NADH(2-) + NH4(+) + 2-oxoglutarate  (intracellular)
   Genes: BAMTA208_05480 or BAMTA208_19135 or BAMTA208_04465 or BAMTA208_05785 or BAMTA208_07720 or BAMTA208_07725

3. acetyl-CoA:phosphate acetyltransferase (MNXR4502_i), EC 2.3.1.8
   CoA + acetyl phosphate(2-) ⇌ acetyl-CoA(4-) + phosphate  (intracellular)
   Genes: BAMTA208_19060

4. (5-L-glutamyl)-peptide:taurine 5-glutamyltransferase (MNXR59275_i), EC 2.3.2.2
   taurine + (5-L-Glutamyl)-peptide ⇌ a peptide + 5-Glutamyl-taurine  (intracellular)
   Genes: BAMTA208_07760 or BAMTA208_18285

5. ATP:acetate phosphotransferase (MNXR390_i), EC 2.7.2.1, 2.7.2.15
   acetyl phosphate(2-) + ADP ⇌ acetate + ATP  (intracellular)
   Genes: BAMTA208_14435

Genes: BAMTA208_15865, BAMTA208_05480, BAMTA208_19135, BAMTA208_04465, BAMTA208_05785, BAMTA208_07720, BAMTA208_07725, BAMTA208_19060, BAMTA208_07760, BAMTA208_18285, BAMTA208_14435